Carbon fixation in photosynthetic organisms in Lactiplantibacillus plantarum
Subsystem of Lactobacillus plantarum strain LL441 (Tjmoutinho/Lactobacillus), a genome-scale metabolic model of Lactiplantibacillus plantarum. It holds 4 reactions and 4 genes.
The model file names no subsystems; reactions are grouped by the subsystem or pathway that their identifiers have in BiGG, VMH, KEGG or MetaCyc, so a group may be only a fragment of its pathway.

reaction | equation | compartment | EC | gene rule | PMID
Sedoheptulose 1,7-bisphosphate D-glyceraldehyde-3-phosphate-lyase | Sedoheptulose 1,7-bisphosphate <-> Glycerone-phosphate + D-Erythrose4-phosphate | cytosol | 4.1.2.-, 4.1.2.13 | 1590_._309_._peg_._802 | -
D-Fructose 6-phosphate:D-glyceraldehyde-3-phosphate glycolaldehyde transferase | D-fructose-6-phosphate + Glyceraldehyde3-phosphate <-> D-Xylulose5-phosphate + D-Erythrose4-phosphate | cytosol | 2.2.1.1 | 1590_._309_._peg_._1555 | -
Sedoheptulose 1,7-bisphosphate 1-phosphohydrolase | H2O + Sedoheptulose 1,7-bisphosphate -> Phosphate + Sedoheptulose7-phosphate | cytosol | 3.1.3.11, 3.1.3.37 | 1590_._309_._peg_._2546 | -
D-fructose-6-phosphate D-erythrose-4-phosphate-lyase (adding phosphate; acetyl-phosphate-forming) | Phosphate + D-fructose-6-phosphate -> H2O + Acetylphosphate + D-Erythrose4-phosphate | cytosol | 4.1.2.22 | 1590_._309_._peg_._116 | -